74426.49 (emmamglass/Bacterial_Pathogens_GENRE_Database): Phenylpropanoid biosynthesis
Organism: Collinsella aerofaciens
3 reactions and 4 genes.
The model file names no subsystems; reactions are grouped by the subsystem or pathway that their identifiers have in BiGG, VMH, KEGG or MetaCyc, so a group may be only a fragment of its pathway.
Identifiers like noa:BKM31_32915 are KEGG genes, often of other species, which seem to stand in for this genome's matching genes.

1. Beta-D-Glucosyl-2-Coumarinate Glucohydrolase, EC 3.2.1.21
   beta-D-Glucosyl-2-coumarinate + H2O <-> 2-Coumarinate + beta-D-Glucose  (cytosol)
   Genes: noa:BKM31_32915 or psei:GCE65_08370 or now:GBF35_11770

2. phenylacrylic acid decarboxylase, EC 4.1.1.-
   4-Coumarate + H+ -> 4-Vinylphenol + CO2  (cytosol)
   Genes: cgo:Corgl_0124

3. rxn02415, EC 4.1.1.-
   Caffeate + H+ -> 3,4-Dihydroxystyrene + CO2  (cytosol)
   Genes: cgo:Corgl_0124